# Sphingolipid metabolism - Pseudoalteromonas translucida TAC125
KEGG pathway pha00600
Organism: Pseudoalteromonas translucida TAC125 (Prokaryotes > Bacteria > other Gammaproteobacteria > Pseudoalteromonas)
Genes are placed on KEGG's reference pathway by orthology. The organism may not use every step.
Class: Metabolism > Lipid metabolism

[Reactions]
  GM4 => Galactosylceramide. Galactosylceramide + N-Acetylneuraminate <=> GM4 + H2O (R04018, EC 3.2.1.18). Catalysed by sialidase-1: PSHAb0159.
  GM3 => Lactosylceramide. Lactosylceramide + N-Acetylneuraminate <=> GM3 + H2O (R03491, EC 3.2.1.18). Catalysed by sialidase-1: PSHAb0159.
